One subsystem of Lactobacillus rhamnosus strain ASCC 3016 (Tjmoutinho/Lactobacillus), a genome-scale metabolic model of Lacticaseibacillus rhamnosus: 3 reactions and 3 genes.
The model file names no subsystems; reactions are grouped by the subsystem or pathway that their identifiers have in BiGG, VMH, KEGG or MetaCyc, so a group may be only a fragment of its pathway.

- L-Glutamate <=> D-Glutamate in the cytosol. glutamate racemase (EC 5.1.1.3), encoded by 47715_._209_._peg_._622 or 47715_._209_._peg_._1709.
- ATP + D-Glutamate + UDP-N-acetylmuramoyl-L-alanine => ADP + Phosphate + H+ + UDP-N-acetylmuramoyl-L-alanyl-D-glutamate in the cytosol. UDP-N-acetylmuramoyl-L-alanine:D-glutamate ligase(ADP-forming) (EC 6.3.2.9), encoded by 47715_._209_._peg_._1921.
- ATP + L-Alanine + UDP-MurNAc => ADP + Phosphate + H+ + UDP-N-acetylmuramoyl-L-alanine in the cytosol. UDP-N-acetylmuramate:L-alanine ligase (ADP-forming) (EC 6.3.2.8), no gene assigned.

Subsystem: D-Glutamine and D-glutamate metabolism